Urea cycle in Staphylococcus aureus M0900
Subsystem of AGORA2 Staphylococcus aureus M0900, a genome-scale metabolic model of Staphylococcus aureus M0900, version 2.01. It holds 6 reactions and 7 genes.

reaction | equation | compartment | EC | gene rule | PMID
N-acetylglutamate synthase | Acetyl-CoA + L-glutamate -> N-acetyl-L-glutamate(2-) + Coenzyme A + proton | cytosol | 2.3.1.1 | 1213733.3.105_19_1.peg or 1213733.3.105_19_1.peg | -
Acetylornithine deacetylase, reversible | N(2)-acetyl-L-ornithine + Water <-> Acetate + Ornithine | cytosol | 3.5.1.14, 3.5.1.16 | 1213733.3.107.peg or 1213733.3.826_8.peg | -
ornithine carbamoyltransferase | Carbamoyl phosphate + Ornithine <-> L-citrulline + proton + hydrogenphosphate | cytosol | 2.1.3.3 | 1213733.3.1078_21.peg or 1213733.3.2571_21.peg | -
N-acetyl-g-glutamyl-phosphate reductase | 2-acetamido-5-oxopentanoate + Nicotinamide adenine dinucleotide phosphate + hydrogenphosphate <-> N-acetyl-L-gamma-glutamyl phosphate(3-) + proton + Nicotinamide adenine dinucleotide phosphate - reduced | cytosol | 1.2.1.38 | 1213733.3.104.peg | -
Arginase | L-arginine + Water -> Ornithine + Urea | cytosol | 3.5.3.1 | B469_RS14825 | -
Spermidine Synthase | S-Adenosylmethioninamine + Putrescine -> 5-Methylthioadenosine + proton + Spermidine | cytosol | 2.5.1.16 | - | -